Organism: Bos taurus
Category: Metabolic

Summary
A triglyceride (TG, triacylglycerol, TAG, or triacylglyceride) is an ester derived from glycerol and three fatty acids. Triglycerides are the main constituents of body fat in humans and other animals, as well as vegetable fat. They are also present in the blood to enable the bidirectional transference of adipose fat and blood glucose from the liver, and are a major component of human skin oils (Wikipedia). De novo biosynthesis of triglycerides is also known as the phosphatidic acid pathway, and it is mainly associated with the liver and adipose tissue. All membrane-localized enzymes are coloured dark green in the image. First, dihydroxyacetone phosphate (or glycerone phosphate) from glycolysis is used by the cytosolic enzyme glycerol-3-phosphate dehydrogenase [NAD(+)] to synthesize sn-glycerol 3-phosphate. Second, the mitochondrial outer membrane enzyme glycerol-3-phosphate acyltransferase esterifies an acyl-group to the sn-1 position of sn-glycerol 3-phosphate to form 1-acyl-sn-glycerol 3-phosphate (lysophosphatidic acid or LPA). The next three steps are localized to the endoplasmic reticulum membrane. The enzyme 1-acyl-sn-glycerol-3-phosphate acyltransferase converts LPA into phosphatidic acid (1,2-diacyl-sn-glycerol 3-phosphate) by esterifying an acyl-group to the sn-2 position of the glycerol backbone. Next, magnesium-dependent phosphatidate phosphatase catalyzes the conversion of phosphatidic acid into diacylglycerol. Last, the enzyme diacylglycerol O-acyltransferase synthesizes triacylglycerol from diacylglycerol and a fatty acyl-CoA.

Proteins
Glycerol-3-phosphate dehydrogenase [NAD(+)], cytoplasmic (GPD1, Q5EA88); Dihydroxyacetone phosphate acyltransferase (GNPAT, A4IF87); Lipin 1 (LPIN1, E1BPE8); Diacylglycerol O-acyltransferase 1 (DGAT1, Q8MK44); 1-acyl-sn-glycerol-3-phosphate acyltransferase alpha (AGPAT1, Q95JH2)

Metabolites
Anteisotridecanoyl-CoA; Coenzyme A; DG(21:0/15:0/0:0); Dihydroxyacetone phosphate; Glycerol 3-phosphate; Heneicosanoyl-CoA; Hydrogen Ion; LPA(21:0/0:0); NAD; NADH; PA(21:0/15:0); Pentadecanoyl-CoA; Phosphate; TG(21:0/15:0/a-13:0); Water

Reactions and transport
1. NADH + Dihydroxyacetone phosphate + Hydrogen Ion => NAD + Glycerol 3-phosphate; enzyme: Glycerol-3-phosphate dehydrogenase [NAD(+)], cytoplasmic (GPD1)
2. Heneicosanoyl-CoA + Glycerol 3-phosphate => Coenzyme A + LPA(21:0/0:0); enzyme: Dihydroxyacetone phosphate acyltransferase (GNPAT)
3. Transport: LPA(21:0/0:0) [Mitochondrial Outer Membrane] => LPA(21:0/0:0) [Endoplasmic Reticulum Membrane]
4. LPA(21:0/0:0) + Pentadecanoyl-CoA => Coenzyme A + PA(21:0/15:0); enzyme: 1-acyl-sn-glycerol-3-phosphate acyltransferase alpha (AGPAT1)
5. Water + PA(21:0/15:0) => DG(21:0/15:0/0:0) + Phosphate; enzyme: Lipin 1 (LPIN1)
6. Anteisotridecanoyl-CoA + DG(21:0/15:0/0:0) => Coenzyme A + TG(21:0/15:0/a-13:0); enzyme: Diacylglycerol O-acyltransferase 1 (DGAT1)

Linked pathways
Glycolysis via Dihydroxyacetone phosphate

Pathway: De Novo Triacylglycerol Biosynthesis TG(21:0/15:0/a-13:0) (SMP0109488, PW110531)